Glycine and Serine Metabolism in an organism or community that the file does not name
Subsystem of MegaModel for ASV00004;seqs=6473178;samples=1764 from 2 members (ModelSEED/MicrobiomeNotebooks), a genome-scale metabolic model of an organism or community that the file does not name. It holds 3 reactions and 4 genes.
The model file names no subsystems; reactions are grouped by the subsystem or pathway that their identifiers have in BiGG, VMH, KEGG or MetaCyc, so a group may be only a fragment of its pathway.

- L-serine + 5,6,7,8-Tetrahydrofolate <-> 5,10-Methylenetetrahydrofolate + Glycine + H2O in the cytosol. Glycine Hydroxymethyltransferase, Reversible (EC 2.1.2.1), encoded by C0L91_RS06210.
- 3-phosphonatooxypyruvate(3-) + L-glutamate -> O-Phospho-L-serine + 2-Oxoglutarate in the cytosol. Phosphoserine Transaminase (EC 2.6.1.52), encoded by C0L91_RS09225.
- ATP + D-glycerate -> D-Glycerate 2-phosphate + ADP + H+ in the cytosol. Glycerate Kinase (EC 2.7.1.165, 2.7.1.31), encoded by g.3735.peg.769 or g.3735.peg.659.

Genes: C0L91_RS06210, C0L91_RS09225, g.3735.peg.769, g.3735.peg.659